One subsystem of 2016_01_11_model (marichards/methanococcus), a genome-scale metabolic model of an organism or community that the file does not name: 19 reactions and 2 genes.

1. aminopeptidase
   H+ + H2O + met-L-ala-L <-> L-Methionine + L-Alanine  (cytosol)
   Genes: mmp1204 or mmp1444

2. aminopeptidase
   H2O + ala-L-Thr-L <-> L-Alanine + L-Threonine  (cytosol)
   Genes: mmp1204 or mmp1444

3. aminopeptidase
   H2O + ala-L-glu-L <-> L-Alanine + L-Glutamate  (cytosol)
   Genes: mmp1204 or mmp1444

4. aminopeptidase
   H2O + gly-glu-L <-> Glycine + L-Glutamate  (cytosol)
   Genes: mmp1204 or mmp1444

5. aminopeptidase, EC 3.4.13.18
   H2O + gly-asp-L <-> L-Aspartate + Glycine  (cytosol)
   Genes: mmp1204 or mmp1444

6. Gly-Cys aminopeptidase, EC 3.4.11.2
   H2O + Gly-Cys <-> Glycine + L-Cysteine  (cytosol)
   Genes: mmp1204 or mmp1444

7. aminopeptidase
   H2O + gly-asn-L <-> Glycine + L-Asparagine  (cytosol)
   Genes: mmp1204 or mmp1444

8. Gly-Leu aminopeptidase, EC 3.4.11.2
   H2O + Gly-Leu <-> Glycine + L-Leucine  (cytosol)
   Genes: mmp1204 or mmp1444

9. aminopeptidase, EC 3.4.13.18
   H2O + L-alanylglycine <-> L-Alanine + Glycine  (cytosol)
   Genes: mmp1204 or mmp1444

10. membrane alanyl aminopeptidase, EC 3.4.11.2, 3.4.11.1, 3.4.11.23, 3.4.13.3
   H2O + Cys-Gly <-> Glycine + L-Cysteine  (cytosol)
   Genes: mmp1204 or mmp1444

11. aminopeptidase, EC 3.4.13.18
   H2O + Gly-Gln <-> Glycine + L-Glutamine  (cytosol)
   Genes: mmp1204 or mmp1444

12. Gly-Phe aminopeptidase, EC 3.4.11.2
   H2O + Gly-Phe <-> Glycine + L-Phenylalanine  (cytosol)
   Genes: mmp1204 or mmp1444

13. Gly-Try aminopeptidase, EC 3.4.11.2
   H2O + Gly-Tyr <-> Glycine + L-Tyrosine  (cytosol)
   Genes: mmp1204 or mmp1444

14. aminopeptidase, EC 3.4.13.18
   H2O + Gly-Met <-> L-Methionine + Glycine  (cytosol)
   Genes: mmp1204 or mmp1444

15. aminopeptidase, EC 3.4.13.18
   H2O + Ala-Gln <-> L-Alanine + L-Glutamine  (cytosol)
   Genes: mmp1204 or mmp1444

16. aminopeptidase, EC 3.4.13.18
   H2O + ala-L-asp-L <-> L-Alanine + L-Aspartate  (cytosol)
   Genes: mmp1204 or mmp1444

17. aminopeptidase, EC 3.4.13.18
   H2O + Ala-His <-> L-Alanine + L-Histidine  (cytosol)
   Genes: mmp1204 or mmp1444

18. aminopeptidase
   H2O + gly-pro-L -> H+ + Glycine + L-Proline  (cytosol)
   Genes: mmp1204 or mmp1444

19. aminopeptidase, EC 3.4.13.18
   H2O + Ala-Leu -> L-Alanine + L-Leucine  (cytosol)
   Genes: mmp1204 or mmp1444

Genes: mmp1204, mmp1444

Subsystem: Protein Degradation